One subsystem of DF (cumbof/muODE), a genome-scale metabolic model of an organism or community that the file does not name: 6 reactions and 6 genes.

reaction | equation | compartment | EC | gene rule | PMID
Formate:tetrahydrofolate ligase (ADP-forming) | ATP + Formate + Tetrahydrofolate → Phosphate + ADP + 10-Formyltetrahydrofolate | cytosol | 6.3.4.3 | CP102279_1_2642 | -
5,10-Methenyltetrahydrofolate 5-hydrolase(decyclizing) | H2O + 5-10-Methenyltetrahydrofolate ⇌ H+ + 10-Formyltetrahydrofolate | cytosol | 3.5.4.9 | CP102279_1_1948 | -
5,10-Methylenetetrahydrofolate:glycine hydroxymethyltransferase | H2O + Glycine + 5-10-Methylenetetrahydrofolate ⇌ L-Serine + Tetrahydrofolate | cytosol | 2.1.2.1 | CP102279_1_1154 or CP102279_1_23 | -
5,10-methylenetetrahydromethanopterin:glycine hydroxymethyltransferase | L-Serine + H4MPT → H2O + Glycine + 5,10-Methylenetetrahydromethanopterin | cytosol | 2.1.2.1 | CP102279_1_1154 or CP102279_1_23 | - Closed in the default model.
glycine synthase | NAD + Glycine + Tetrahydrofolate → CO2 + NH3 + NADH + 5-10-Methylenetetrahydrofolate | cytosol | 1.4.4.2 | CP102279_1_2182 or CP102279_1_26 | -
5,10-methylenetetrahydrofolate:NADP+ oxidoreductase | NADP + 5-10-Methylenetetrahydrofolate ⇌ NADPH + 5-10-Methenyltetrahydrofolate | cytosol | 1.5.1.5 | CP102279_1_1948 | -

Subsystem: folate transformations I